Alternate Carbon Metabolism in an organism or community that the file does not name
Subsystem of lane122s000516_shovill (franciscozorrilla/soil_auxo), a genome-scale metabolic model of an organism or community that the file does not name. It holds 51 reactions and 43 genes.
The model file names no subsystems; reactions are grouped by the subsystem or pathway that their identifiers have in BiGG, VMH, KEGG or MetaCyc, so a group may be only a fragment of its pathway.

1. N-acetylmuramate 6-phosphate hydrolase, EC 4.2.1.126
   N-acetylmuramate 6-phosphate + H2O => N-Acetyl-D-glucosamine 6-phosphate + D-Lactate  (cytosol)
   Genes: contig00004_271

2. N-acetylglucosamine-6-phosphate deacetylase, EC 3.5.1.25
   N-Acetyl-D-glucosamine 6-phosphate + H2O => Acetate + D-Glucosamine 6-phosphate  (cytosol)
   Genes: contig00004_268

3. Glucosamine-6-phosphate deaminase, EC 3.5.99.6
   D-Glucosamine 6-phosphate + H2O => D-Fructose 6-phosphate + Ammonium  (cytosol)
   Genes: contig00004_267

4. Alcohol dehydrogenase (glycerol), EC 1.1.1.21, 1.1.1.72
   D-Glyceraldehyde + H+ + NADH <=> Glycerol + NAD+  (cytosol)
   Genes: contig00005_238

5. Glycerol dehydrogenase, EC 1.1.1.6
   Glycerol + NAD+ => Dihydroxyacetone + H+ + NADH  (cytosol)
   Genes: contig00019_6

6. Glycerol kinase, EC 2.7.1.30
   ATP + Glycerol => ADP + Glycerol 3-phosphate + H+  (cytosol)
   Genes: contig00001_185

7. Aldehyde dehydrogenase (propanal, NADP)
   H2O + NADP+ + Propanal => 2 H+ + NADPH + Propionate (n-C3:0)  (cytosol)
   Genes: contig00013_76

8. Propionate kinase, EC 2.7.2.15
   ADP + Propanoyl phosphate <=> ATP + Propionate (n-C3:0)  (cytosol)
   Genes: contig00002_460

9. Aldehyde dehydrogenase (butanal, NAD)
   Butanal + H2O + NAD+ => Butyrate (n-C4:0) + 2 H+ + NADH  (cytosol)
   Genes: contig00007_27

10. 3,5-cyclic-nucleotide phosphodiesterase
   Cyclic diguanosine monophosphate + H2O => 5-Phosphoguanylyl(3->5)guanosine + H+  (cytosol)
   Genes: contig00001_204 or contig00003_114 or contig00003_20 or contig00003_213 or contig00003_278 or contig00003_5 or contig00009_134

11. 2,4-dihydroxyhept-2-ene-1,7-dioic acid aldolase, EC 4.1.2.52
   2,4-Dihydroxyhept-2-enedioate => Pyruvate + Succinic semialdehyde  (cytosol)

12. Deoxyribokinase, EC 2.7.1.15
   ATP + Deoxyribose => 2-Deoxy-D-ribose 5-phosphate + ADP + H+  (cytosol)

13. Deoxyribose-phosphate aldolase, EC 4.1.2.4
   2-Deoxy-D-ribose 5-phosphate => Acetaldehyde + Glyceraldehyde 3-phosphate  (cytosol)
   Genes: contig00002_252

14. Aldehyde dehydrogenase (acetaldehyde, NAD), EC 1.2.1.3, 1.2.1.5
   Acetaldehyde + H2O + NAD+ => Acetate + 2 H+ + NADH  (cytosol)
   Genes: contig00003_223 or contig00007_27

15. Aldehyde dehydrogenase (acetaldehyde, NADP), EC 1.2.1.-, 1.2.1.4, 1.2.1.5
   Acetaldehyde + H2O + NADP+ => Acetate + 2 H+ + NADPH  (cytosol)
   Genes: contig00007_27 or contig00013_76

16. Tagatose-bisphosphate aldolase, EC 4.1.2.40
   D-Tagatose 1,6-biphosphate <=> Dihydroxyacetone phosphate + Glyceraldehyde 3-phosphate  (cytosol)

17. Alkaline phosphatase, EC 3.1.3.1, 3.1.3.2
   Dihydroxyacetone phosphate + H2O => Dihydroxyacetone + Phosphate  (cytosol)
   Genes: contig00007_174

18. L-fuculose 1-phosphate aldolase, EC 4.1.2.17
   L-Fuculose 1-phosphate <=> Dihydroxyacetone phosphate + L-Lactaldehyde  (cytosol)
   Genes: contig00003_60

19. Lactaldehyde dehydrogenase, EC 1.2.1.22
   H2O + L-Lactaldehyde + NAD+ => 2 H+ + L-Lactate + NADH  (cytosol)
   Genes: contig00007_27

20. Phosphopentomutase 2 (deoxyribose), EC 5.4.2.7
   2-Deoxy-D-ribose 1-phosphate <=> 2-Deoxy-D-ribose 5-phosphate  (cytosol)
   Genes: contig00001_155

21. Beta-fructofuranosidase, EC 3.2.1.26
   H2O + Sucrose 6-phosphate => D-Fructose + D-Glucose 6-phosphate  (cytosol)

22. Hexokinase (D-fructose:ATP), EC 2.7.1.1, 2.7.1.4
   ATP + D-Fructose => ADP + D-Fructose 6-phosphate + H+  (cytosol)
   Genes: contig00019_14

23. Phosphoglucomutase, EC 5.4.2.2, 5.4.2.5, 5.4.2.8
   D-Glucose 1-phosphate <=> D-Glucose 6-phosphate  (cytosol)
   Genes: contig00018_18

24. Galactokinase, EC 2.7.1.6
   ATP + D-Galactose <=> ADP + Alpha-D-Galactose 1-phosphate + H+  (cytosol)
   Genes: contig00004_220

25. UDPglucose--hexose-1-phosphate uridylyltransferase, EC 2.7.7.12
   Alpha-D-Galactose 1-phosphate + UDPglucose <=> D-Glucose 1-phosphate + UDPgalactose  (cytosol)

26. UDPglucose 4-epimerase, EC 5.1.3.2
   UDPglucose <=> UDPgalactose  (cytosol)
   Genes: contig00004_247 or contig00006_206 or contig00007_87 or contig00008_114

27. Gamma-glutamyl-gamma-aminobutyric acid hydrolase, EC 3.5.1.94
   Gamma-glutamyl-gamma aminobutyric acid + H2O => 4-Aminobutanoate + L-Glutamate  (cytosol)
   Genes: contig00006_145

28. Gamma glutamyl putrescine synthase, EC 6.3.1.11
   ATP + L-Glutamate + Putrescine => ADP + Gamma-glutamyl-putrescine + H+ + Phosphate  (cytosol)

29. Gamma glutamyl putrescine oxidase
   Gamma-glutamyl-putrescine + H2O + O2 => Gamma-glutamyl-gamma-butyraldehyde + Hydrogen peroxide + Ammonium  (cytosol)
   Genes: contig00005_155 or contig00005_94

30. Acetyl-CoA:hexanoate-CoA transferase, EC 2.8.3.8
   Acetyl-CoA + Hexanoate (n-C6:0) => Acetate + Hexanoyl-CoA (n-C6:0CoA)  (cytosol)

31. B-galactosidase, EC 3.2.1.108, 3.2.1.23
   H2O + Lactose => D-Galactose + D-Glucose  (periplasm)

32. 3-Methylbutanoyl-CoA:(acceptor) 2,3-oxidoreductase, EC 1.3.8.4, 1.3.8.7, 1.3.99.10
   FAD + Isovaleryl-CoA <=> 3-Methylbut-2-enoyl-CoA + FADH2  (cytosol)
   Genes: contig00003_235

33. Maltodextrin glucosidase (maltoheptaose), EC 3.2.1.20
   H2O + Maltoheptaose => D-Glucose + Maltohexaose  (cytosol)
   Genes: contig00003_12 or contig00004_121

34. Maltodextrin glucosidase (maltohexaose), EC 3.2.1.20
   H2O + Maltohexaose => D-Glucose + Maltopentaose  (cytosol)
   Genes: contig00003_12 or contig00004_121

35. Maltodextrin glucosidase (maltopentaose), EC 3.2.1.20, 3.2.1.74
   H2O + Maltopentaose => D-Glucose + Maltotetraose  (cytosol)
   Genes: contig00003_12 or contig00004_121

36. Maltodextrin glucosidase (maltotetraose)
   H2O + Maltotetraose => D-Glucose + Maltotriose  (cytosol)
   Genes: contig00002_309 or contig00003_12 or contig00004_121

37. Maltodextrin glucosidase (maltotriose), EC 3.2.1.20
   H2O + Maltotriose => D-Glucose + Maltose  (cytosol)
   Genes: contig00002_309 or contig00003_12 or contig00004_121

38. Phosphofructokinase, EC 2.7.1.11, 2.7.1.144, 2.7.1.56
   ATP + D-Tagatose 6-phosphate => ADP + H+ + D-Tagatose 1,6-biphosphate  (cytosol)
   Genes: contig00002_448

39. Phosphomannomutase, EC 5.4.2.8
   D-Mannose 1-phosphate <=> D-Mannose 6-phosphate  (cytosol)
   Genes: contig00005_15

40. Phosphopentomutase, EC 5.4.2.2, 5.4.2.7
   Alpha-D-Ribose 1-phosphate <=> Alpha-D-Ribose 5-phosphate  (cytosol)
   Genes: contig00001_155

41. Ribokinase, EC 2.7.1.15
   ATP + D-Ribose => ADP + H+ + Alpha-D-Ribose 5-phosphate  (cytosol)
   Genes: contig00006_191

42. Sucrose hydrolyzing enzyme, EC 2.4.1.10, 2.4.1.4, 2.4.1.9, 3.2.1.10, 3.2.1.20, 3.2.1.26, 3.2.1.48
   H2O + Sucrose => D-Fructose + D-Glucose  (cytosol)
   Genes: contig00003_12

43. Trehalose-6-phosphate hydrolase, EC 3.2.1.122, 3.2.1.93
   H2O + Alpha,alpha'-Trehalose 6-phosphate => D-Glucose 6-phosphate + D-Glucose  (cytosol)
   Genes: contig00003_12

44. TREP
   Phosphate + Trehalose => D-Glucose 1-phosphate + D-Glucose  (cytosol)

45. Acyl-CoA dehydrogenase (pentanoyl-CoA)
   FAD + Pentanoyl-CoA <=> FADH2 + Pent-2-enoyl-CoA  (cytosol)
   Genes: contig00003_235

46. Methylmalonyl-CoA decarboxylase, EC 4.1.1.41, 4.1.1.9
   H+ + (S)-Methylmalonyl-CoA => CO2 + Propanoyl-CoA  (cytosol)

47. Propanoyl-CoA: succinate CoA-transferase, EC 2.8.3.1
   Propanoyl-CoA + Succinate => Propionate (n-C3:0) + Succinyl-CoA  (cytosol)
   Genes: contig00003_44

48. Methylmalonyl-CoA mutase
   Succinyl-CoA => (S)-Methylmalonyl-CoA  (cytosol)
   Genes: contig00002_127

49. Methylmalonyl-CoA epimerase, EC 5.1.99.1
   (R)-Methylmalonyl-CoA <=> (S)-Methylmalonyl-CoA  (cytosol)
   Genes: contig00002_122

50. Methylmalonyl-CoA mutase, EC 5.4.99.2
   Succinyl-CoA => (R)-Methylmalonyl-CoA  (cytosol)
   Genes: contig00002_127 or contig00003_119

51. Phosphate acetyltransferase, EC 2.3.1.222, 2.3.1.8
   Phosphate + Propanoyl-CoA => CoA + Propanoyl phosphate  (cytosol)
   Genes: contig00003_154